# Microbial metabolism in diverse environments - Myotis lucifugus (little brown bat)
KEGG pathway mlf01120
Organism: Myotis lucifugus (little brown bat) (Eukaryotes > Animals > Mammals > Chiroptera)
Derived from the reference map by orthology, which does not show that the pathway is active here.
Class: Pathway map

## Pentose phosphate pathway (Pentose phosphate cycle) (module M00004, complete in this genome)
1) beta-D-Glucose 6-phosphate <=> D-Glucono-1,5-lactone 6-phosphate. beta-D-Glucose 6-phosphate + NADP+ <=> D-Glucono-1,5-lactone 6-phosphate + NADPH + H+ (R02736, EC 1.1.1.363, 1.1.1.49). Catalysed by glucose-6-phosphate 1-dehydrogenase: G6PD (102437266). Alternatively: beta-D-Glucose 6-phosphate + NAD+ <=> D-Glucono-1,5-lactone 6-phosphate + NADH + H+ (R10907, EC 1.1.1.363). Catalysed by glucose-6-phosphate 1-dehydrogenase: G6PD.
2) D-Glucono-1,5-lactone 6-phosphate <=> 6-Phospho-D-gluconate. D-Glucono-1,5-lactone 6-phosphate + H2O <=> 6-Phospho-D-gluconate (R02035, EC 3.1.1.31). Catalysed by 6-phosphogluconolactonase: PGLS (102431042).
3) 6-Phospho-D-gluconate <=> D-Ribulose 5-phosphate. 6-Phospho-D-gluconate + NADP+ <=> D-Ribulose 5-phosphate + CO2 + NADPH + H+ (R01528, EC 1.1.1.44). Catalysed by 6-phosphogluconate dehydrogenase: PGD (102428134). Alternatively: 6-Phospho-D-gluconate + NAD+ <=> D-Ribulose 5-phosphate + CO2 + NADH + H+ (R10221, EC 1.1.1.343). Catalysed by 6-phosphogluconate dehydrogenase: PGD.
4) D-Ribulose 5-phosphate <=> D-Xylulose 5-phosphate (R01529, EC 5.1.3.1). Catalysed by ribulose-phosphate 3-epimerase: RPE (102434865).
5) From the product of step 3: D-Ribulose 5-phosphate <=> D-Ribose 5-phosphate. D-Ribose 5-phosphate <=> D-Ribulose 5-phosphate (R01056, EC 5.3.1.6). Catalysed by ribose 5-phosphate isomerase A: RPIA (102432602).
6) D-Ribose 5-phosphate + D-Xylulose 5-phosphate <=> Sedoheptulose 7-phosphate + D-Glyceraldehyde 3-phosphate. Sedoheptulose 7-phosphate + D-Glyceraldehyde 3-phosphate <=> D-Ribose 5-phosphate + D-Xylulose 5-phosphate (R01641, EC 2.2.1.1). Catalysed by transketolase: TKTL1 (102424180), TKT (102432222), TKTL2 (102433616).
7) Sedoheptulose 7-phosphate + D-Glyceraldehyde 3-phosphate <=> D-Erythrose 4-phosphate + D-Fructose 6-phosphate (R08575, EC 2.2.1.2). Catalysed by transaldolase: TALDO1 (102427629).
8) D-Erythrose 4-phosphate + D-Xylulose 5-phosphate <=> D-Fructose 6-phosphate + D-Glyceraldehyde 3-phosphate. D-Fructose 6-phosphate + D-Glyceraldehyde 3-phosphate <=> D-Erythrose 4-phosphate + D-Xylulose 5-phosphate (R01067, EC 2.2.1.1). Catalysed by transketolase: TKTL1, TKT, TKTL2.
9) D-Fructose 6-phosphate <=> alpha-D-Glucose 6-phosphate. alpha-D-Glucose 6-phosphate <=> D-Fructose 6-phosphate (R13199, EC 5.3.1.9). Catalysed by glucose-6-phosphate isomerase: GPI (102439996).
10) alpha-D-Glucose 6-phosphate <=> beta-D-Glucose 6-phosphate (R02739, EC 5.3.1.9). Catalysed by glucose-6-phosphate isomerase: GPI.

## Reductive pentose phosphate cycle (Calvin cycle) (module M00165, partly present)
1) CO2 + D-Ribulose 1,5-bisphosphate <=> 3-Phospho-D-glycerate. Reaction R00024. No gene is listed for this step.
2) 3-Phospho-D-glycerate <=> 3-Phospho-D-glyceroyl phosphate. ATP + 3-Phospho-D-glycerate <=> ADP + 3-Phospho-D-glyceroyl phosphate (R01512, EC 2.7.2.3). Catalysed by phosphoglycerate kinase: PGK1 (102418611), PGK2 (102424724).
3) 3-Phospho-D-glyceroyl phosphate <=> D-Glyceraldehyde 3-phosphate. D-Glyceraldehyde 3-phosphate + Orthophosphate + NAD+ <=> 3-Phospho-D-glyceroyl phosphate + NADH + H+ (R01061, EC 1.2.1.12). Catalysed by glyceraldehyde 3-phosphate dehydrogenase (phosphorylating): GAPDH (102422339), 102431087.
4) D-Glyceraldehyde 3-phosphate <=> Glycerone phosphate (R01015, EC 5.3.1.1). Catalysed by triosephosphate isomerase (TIM): 102417993, TPI1 (102429649).
5) D-Glyceraldehyde 3-phosphate + Glycerone phosphate <=> D-Fructose 1,6-bisphosphate. D-Fructose 1,6-bisphosphate <=> Glycerone phosphate + D-Glyceraldehyde 3-phosphate (R01068, EC 4.1.2.13). Catalysed by fructose-bisphosphate aldolase, class I: ALDOC (102429517), ALDOB (102432298), ALDOA (102438267).
6) D-Fructose 1,6-bisphosphate <=> D-Fructose 6-phosphate. D-Fructose 1,6-bisphosphate + H2O <=> D-Fructose 6-phosphate + Orthophosphate (R00762, EC 3.1.3.11). Catalysed by fructose-1,6-bisphosphatase I: FBP1 (102426019), FBP2 (102426329).
7) D-Fructose 6-phosphate + D-Glyceraldehyde 3-phosphate <=> D-Erythrose 4-phosphate + D-Xylulose 5-phosphate. Reaction R01067 (TKTL1, TKT, TKTL2), as in step 8 of module M00004.
8) D-Erythrose 4-phosphate + Glycerone phosphate <=> Sedoheptulose 1,7-bisphosphate. Sedoheptulose 1,7-bisphosphate <=> Glycerone phosphate + D-Erythrose 4-phosphate (R01829, EC 4.1.2.13). Catalysed by fructose-bisphosphate aldolase, class I: ALDOC, ALDOB, ALDOA.
9) From the product of step 7: D-Erythrose 4-phosphate + D-Fructose 6-phosphate <=> Sedoheptulose 7-phosphate + D-Glyceraldehyde 3-phosphate. Reaction R08575 (TALDO1), as in step 7 of module M00004.
10) From the product of step 8: Sedoheptulose 1,7-bisphosphate <=> Sedoheptulose 7-phosphate. Reaction R01845. No gene is listed for this step.
11) Sedoheptulose 7-phosphate + D-Glyceraldehyde 3-phosphate <=> D-Ribose 5-phosphate + D-Xylulose 5-phosphate. Reaction R01641 (TKTL1, TKT, TKTL2), as in step 6 of module M00004.
12) D-Ribose 5-phosphate <=> D-Ribulose 5-phosphate. Reaction R01056 (RPIA), as in step 5 of module M00004.
13) From the product of step 11: D-Xylulose 5-phosphate <=> D-Ribulose 5-phosphate. Reaction R01529 (RPE), as in step 4 of module M00004.
14) D-Ribulose 5-phosphate <=> D-Ribulose 1,5-bisphosphate. Reaction R01523. No gene is listed for this step.

## Further reactions
- Acetyl-CoA <=> Malonyl-CoA. ATP + Acetyl-CoA + HCO3- <=> ADP + Orthophosphate + Malonyl-CoA (R00742, EC 6.4.1.2). Catalysed by acetyl-CoA carboxylase / biotin carboxylase 2: ACACB (102439451); acetyl-CoA carboxylase / biotin carboxylase 1: ACACA (102441432).
- 3-Hydroxypropionyl-CoA <=> Propenoyl-CoA. 3-Hydroxypropionyl-CoA <=> Propenoyl-CoA + H2O (R03045, EC 4.2.1.17). Catalysed by enoyl-CoA hydratase: ECHS1 (102426007); enoyl-CoA hydratase / 3-hydroxyacyl-CoA dehydrogenase / 3,2-trans-enoyl-CoA isomerase: EHHADH (102438879); enoyl-CoA hydratase / long-chain 3-hydroxyacyl-CoA dehydrogenase: 102421232, 102423317.
- Propanoyl-CoA <=> (S)-Methylmalonyl-CoA. ATP + Propanoyl-CoA + HCO3- <=> ADP + Orthophosphate + (S)-Methylmalonyl-CoA (R01859, EC 6.4.1.3). Catalysed by propionyl-CoA carboxylase alpha subunit: PCCA (102435997); propionyl-CoA carboxylase beta subunit: PCCB (102434764).
- (S)-Methylmalonyl-CoA <=> (R)-Methylmalonyl-CoA. (R)-Methylmalonyl-CoA <=> (S)-Methylmalonyl-CoA (R02765, EC 5.1.99.1). Catalysed by methylmalonyl-CoA/ethylmalonyl-CoA epimerase: 102422453, 102430839.
- (R)-Methylmalonyl-CoA <=> Succinyl-CoA (R00833, EC 5.4.99.2). Catalysed by methylmalonyl-CoA mutase: MMUT (102432350).
- Succinate <=> Fumarate. Quinone + Succinate <=> Hydroquinone + Fumarate (R02164, EC 1.3.5.1). Catalysed by succinate dehydrogenase (ubiquinone) flavoprotein subunit: SDHA (102418179); succinate dehydrogenase (ubiquinone) iron-sulfur subunit: 102433653; succinate dehydrogenase (ubiquinone) membrane anchor subunit: SDHD (102436578).
- Fumarate <=> (S)-Malate. (S)-Malate <=> Fumarate + H2O (R01082, EC 4.2.1.2). Catalysed by fumarate hydratase, class II: 102425029, FH (102425195).
- Crotonoyl-CoA <=> (S)-3-Hydroxybutanoyl-CoA. (S)-3-Hydroxybutanoyl-CoA <=> Crotonoyl-CoA + H2O (R03026, EC 4.2.1.17). Catalysed by enoyl-CoA hydratase: ECHS1; enoyl-CoA hydratase / 3-hydroxyacyl-CoA dehydrogenase / 3,2-trans-enoyl-CoA isomerase: EHHADH; enoyl-CoA hydratase / long-chain 3-hydroxyacyl-CoA dehydrogenase: 102421232, 102423317.
- (S)-3-Hydroxybutanoyl-CoA <=> Acetoacetyl-CoA. (S)-3-Hydroxybutanoyl-CoA + NAD+ <=> Acetoacetyl-CoA + NADH + H+ (R01975, EC 1.1.1.35). Catalysed by 3-hydroxyacyl-CoA dehydrogenase: HADH (102439565); enoyl-CoA hydratase / 3-hydroxyacyl-CoA dehydrogenase / 3,2-trans-enoyl-CoA isomerase: EHHADH.
- Acetoacetyl-CoA <=> Acetyl-CoA. 2 Acetyl-CoA <=> CoA + Acetoacetyl-CoA (R00238, EC 2.3.1.9). Catalysed by acetyl-CoA C-acetyltransferase: ACAT2 (102422045), ACAT1 (102439816).
- Pyruvate <=> Oxaloacetate. ATP + Pyruvate + HCO3- <=> ADP + Orthophosphate + Oxaloacetate (R00344, EC 6.4.1.1). Catalysed by pyruvate carboxylase: PC (102418605).
- Oxaloacetate <=> (S)-Malate. (S)-Malate + NAD+ <=> Oxaloacetate + NADH + H+ (R00342, EC 1.1.1.37). Catalysed by malate dehydrogenase: MDH1 (102430371); malate dehydrogenase: MDH2 (102438191).
- 2-Oxoglutarate <=> Isocitrate. Isocitrate + NADP+ <=> 2-Oxoglutarate + CO2 + NADPH + H+ (R00267, EC 1.1.1.42). Catalysed by isocitrate dehydrogenase: IDH2 (102421663), IDH1 (102432786).
- Isocitrate <=> cis-Aconitate. Isocitrate <=> cis-Aconitate + H2O (R01900, EC 4.2.1.3). Catalysed by aconitate hydratase: ACO2 (102427882), ACO1 (102431315).
- cis-Aconitate <=> Citrate. Citrate <=> cis-Aconitate + H2O (R01325, EC 4.2.1.3). Catalysed by aconitate hydratase: ACO2, ACO1.
- Citrate <=> Acetyl-CoA. ATP + Citrate + CoA <=> ADP + Orthophosphate + Acetyl-CoA + Oxaloacetate (R00352, EC 2.3.3.8). Catalysed by ATP citrate (pro-S)-lyase: ACLY (102431689).
- (2S)-Ethylmalonyl-CoA <=> (2R)-Ethylmalonyl-CoA (R09979, EC 5.1.99.1). Catalysed by methylmalonyl-CoA/ethylmalonyl-CoA epimerase: 102422453, 102430839.
- Oxaloacetate + Acetyl-CoA <=> Citrate. Citrate + CoA <=> Acetyl-CoA + H2O + Oxaloacetate (R00351, EC 2.3.3.1). Catalysed by citrate synthase: CS (102433896).
- Isocitrate <=> Oxalosuccinate. Isocitrate + NADP+ <=> Oxalosuccinate + NADPH + H+ (R01899, EC 1.1.1.42). Catalysed by isocitrate dehydrogenase: IDH2, IDH1.
- Oxalosuccinate <=> 2-Oxoglutarate. Oxalosuccinate <=> 2-Oxoglutarate + CO2 (R00268, EC 1.1.1.42). Catalysed by isocitrate dehydrogenase: IDH2, IDH1.
- 2-Oxoglutarate <=> L-Glutamate. L-Glutamate + NADP+ + H2O <=> 2-Oxoglutarate + Ammonia + NADPH + H+ (R00248, EC 1.4.1.3). Catalysed by glutamate dehydrogenase (NAD(P)+): GLUD1 (102420167).
- Glutaryl-CoA <=> Crotonoyl-CoA. Glutaryl-CoA + Electron-transferring flavoprotein <=> Crotonoyl-CoA + Reduced electron-transferring flavoprotein + CO2 (R02488, EC 1.3.8.6). Catalysed by glutaryl-CoA dehydrogenase: GCDH (102437769).
- Glycine <=> L-Serine. 5,10-Methylenetetrahydrofolate + Glycine + H2O <=> Tetrahydrofolate + L-Serine (R00945, EC 2.1.2.1). Catalysed by glycine hydroxymethyltransferase: SHMT2 (102418889), SHMT1 (102441477).
- L-Serine <=> Hydroxypyruvate. L-Serine + Glyoxylate <=> Hydroxypyruvate + Glycine (R00588, EC 2.6.1.45). Catalysed by alanine-glyoxylate transaminase / serine-glyoxylate transaminase / serine-pyruvate transaminase: AGXT (102416821).
- Hydroxypyruvate <=> D-Glycerate. D-Glycerate + NAD+ <=> Hydroxypyruvate + NADH + H+ (R01388, EC 1.1.1.81). Catalysed by glyoxylate/hydroxypyruvate reductase: GRHPR (102427587).
- D-Glycerate <=> 2-Phospho-D-glycerate. D-Glycerate + ATP <=> 2-Phospho-D-glycerate + ADP (R08572, EC 2.7.1.165). Catalysed by glycerate 2-kinase: GLYCTK (102420981).
- 2-Phospho-D-glycerate <=> Phosphoenolpyruvate. 2-Phospho-D-glycerate <=> Phosphoenolpyruvate + H2O (R00658, EC 4.2.1.11). Catalysed by enolase 1/2/3: ENO1 (102425624), ENO2 (102430477), 102438782, ENO3 (102441674).
- 5-Carboxy-2-pentenoyl-CoA <=> (3S)-3-Hydroxyadipyl-CoA. 5-Carboxy-2-pentenoyl-CoA + H2O <=> (3S)-3-Hydroxyadipyl-CoA (R06942, EC 4.2.1.17). Catalysed by enoyl-CoA hydratase: ECHS1; enoyl-CoA hydratase / 3-hydroxyacyl-CoA dehydrogenase / 3,2-trans-enoyl-CoA isomerase: EHHADH; enoyl-CoA hydratase / long-chain 3-hydroxyacyl-CoA dehydrogenase: 102421232, 102423317.
- (3S)-3-Hydroxyadipyl-CoA <=> 3-Oxoadipyl-CoA. (3S)-3-Hydroxyadipyl-CoA + NAD+ <=> 3-Oxoadipyl-CoA + NADH + H+ (R06941, EC 1.1.1.35). Catalysed by 3-hydroxyacyl-CoA dehydrogenase: HADH; enoyl-CoA hydratase / 3-hydroxyacyl-CoA dehydrogenase / 3,2-trans-enoyl-CoA isomerase: EHHADH.
- Oxaloacetate <=> L-Aspartate. L-Aspartate + 2-Oxoglutarate <=> Oxaloacetate + L-Glutamate (R00355, EC 2.6.1.1). Catalysed by aspartate aminotransferase, cytoplasmic: GOT1 (102422174), GOT1L1 (102434585); aspartate aminotransferase, mitochondrial: GOT2 (102424646).
- Pyruvate <=> L-Alanine. L-Alanine + 2-Oxoglutarate <=> Pyruvate + L-Glutamate (R00258, EC 2.6.1.2). Catalysed by alanine transaminase: GPT (102417488), GPT2 (102433121).
- Acetate <=> Acetyl-CoA. ATP + Acetate + CoA <=> AMP + Diphosphate + Acetyl-CoA (R00235, EC 6.2.1.1). Catalysed by acetyl-CoA synthetase: ACSS2 (102432211), ACSS1 (102440624).
- Formate + Tetrahydrofolate <=> 10-Formyltetrahydrofolate. Tetrahydrofolate + Formate + ATP <=> ADP + Orthophosphate + 10-Formyltetrahydrofolate (R00943, EC 6.3.4.3). Catalysed by methylenetetrahydrofolate dehydrogenase (NADP+) / methenyltetrahydrofolate cyclohydrolase / formyltetrahydrofolate synthetase: MTHFD1 (102427801).
- 10-Formyltetrahydrofolate <=> 5,10-Methenyltetrahydrofolate. 5,10-Methenyltetrahydrofolate + H2O <=> 10-Formyltetrahydrofolate + H+ (R01655, EC 3.5.4.9). Catalysed by methylenetetrahydrofolate dehydrogenase (NADP+) / methenyltetrahydrofolate cyclohydrolase / formyltetrahydrofolate synthetase: MTHFD1.
- 5,10-Methenyltetrahydrofolate <=> 5,10-Methylenetetrahydrofolate. 5,10-Methylenetetrahydrofolate + NADP+ <=> 5,10-Methenyltetrahydrofolate + NADPH (R01220, EC 1.5.1.5). Catalysed by methylenetetrahydrofolate dehydrogenase (NADP+) / methenyltetrahydrofolate cyclohydrolase / formyltetrahydrofolate synthetase: MTHFD1.
- (2R)-3-Sulfolactate <=> 3-Sulfopyruvate. (2R)-3-Sulfolactate + NAD+ <=> 3-Sulfopyruvate + NADH + H+ (R07136, EC 1.1.1.37). Catalysed by malate dehydrogenase: MDH1; malate dehydrogenase: MDH2.
- 3-Oxopropanoate <=> Acetyl-CoA. 3-Oxopropanoate + CoA + NAD+ <=> Acetyl-CoA + CO2 + NADH + H+ (R00705, EC 1.2.1.18, 1.2.1.27). Catalysed by malonate-semialdehyde dehydrogenase (acetylating) / methylmalonate-semialdehyde dehydrogenase: ALDH6A1 (102421491).
- 3-Oxopropanoate <=> Acetyl-CoA. 3-Oxopropanoate + CoA + NADP+ <=> Acetyl-CoA + CO2 + NADPH + H+ (R00706, EC 1.2.1.18). Catalysed by malonate-semialdehyde dehydrogenase (acetylating) / methylmalonate-semialdehyde dehydrogenase: ALDH6A1.
- Glycerone <=> Glycerone phosphate. ATP + Glycerone <=> ADP + Glycerone phosphate (R01011, EC 2.7.1.29). Catalysed by triose/dihydroxyacetone kinase / FAD-AMP lyase (cyclizing): TKFC (102432614).
- D-Fructose 6-phosphate <=> D-Fructose 1,6-bisphosphate. ATP + D-Fructose 6-phosphate <=> ADP + D-Fructose 1,6-bisphosphate (R00756, EC 2.7.1.11). Catalysed by 6-phosphofructokinase 1: PFKL (102422316), PFKP (102422671), PFKM (102427855).
- (S)-Malate <=> Pyruvate + CO2. (S)-Malate + NADP+ <=> Pyruvate + CO2 + NADPH + H+ (R00216, EC 1.1.1.40). Catalysed by malate dehydrogenase (oxaloacetate-decarboxylating)(NADP+): ME1 (102420976), ME3 (102433778).
- Sulfate <=> Adenylyl sulfate. ATP + Sulfate <=> Diphosphate + Adenylyl sulfate (R00529, EC 2.7.7.4). Catalysed by 3'-phosphoadenosine 5'-phosphosulfate synthase: PAPSS2 (102433995), PAPSS1 (102440925).
- Adenylyl sulfate <=> 3'-Phosphoadenylyl sulfate. ATP + Adenylyl sulfate <=> ADP + 3'-Phosphoadenylyl sulfate (R00509, EC 2.7.1.25). Catalysed by 3'-phosphoadenosine 5'-phosphosulfate synthase: PAPSS2, PAPSS1.
- Acetaldehyde <=> Acetate. Acetaldehyde + NAD+ + H2O <=> Acetate + NADH + H+ (R00710, EC 1.2.1.3). Catalysed by aldehyde dehydrogenase (NAD+): ALDH3A2 (102436610), ALDH16A1 (102437489), ALDH1B1 (102440206), ALDH2 (102440934); aldehyde dehydrogenase family 9 member A1: ALDH9A1 (102428549); aldehyde dehydrogenase family 7 member A1: ALDH7A1 (102441975).
- Acetaldehyde <=> Acetate. Acetaldehyde + NADP+ + H2O <=> Acetate + NADPH + H+ (R00711, EC 1.2.1.5). Catalysed by aldehyde dehydrogenase (NAD(P)+): ALDH3B1 (102425193), 102435374, 102440748.
- Ethylene oxide <=> Ethylene glycol. Ethylene oxide + H2O <=> Ethylene glycol (R05842, EC 3.3.2.10). Catalysed by soluble epoxide hydrolase / lipid-phosphate phosphatase: EPHX2 (102426648).
- Glycolate <=> Glyoxylate. Glycolate + NADP+ <=> Glyoxylate + NADPH + H+ (R00465, EC 1.1.1.79). Catalysed by glyoxylate/hydroxypyruvate reductase: GRHPR.
- Glycolate <=> Glyoxylate. Glycolate + Oxygen <=> Glyoxylate + Hydrogen peroxide (R00475, EC 1.1.3.15). Catalysed by (S)-2-hydroxy-acid oxidase: HAO2 (102421694), HAO1 (102428306).
- Succinate <=> Succinyl-CoA. ITP + Succinate + CoA <=> IDP + Orthophosphate + Succinyl-CoA (R00727, EC 6.2.1.4). Catalysed by succinyl-CoA synthetase alpha subunit: SUCLG1 (102442807); succinyl-CoA synthetase beta subunit: 102426127, SUCLG2 (102433281), SUCLA2 (102434451).
- Pyruvate <=> Phosphoenolpyruvate. ATP + Pyruvate <=> ADP + Phosphoenolpyruvate (R00200, EC 2.7.1.40). Catalysed by pyruvate kinase: PKM (102423265).
- Pyruvate <=> Acetyl-CoA. Pyruvate + CoA + NAD+ <=> Acetyl-CoA + CO2 + NADH + H+ (R00209, EC 1.2.1.104). Catalysed by pyruvate dehydrogenase E1 component subunit alpha: PDHA2 (102428851), PDHA1 (102436339); pyruvate dehydrogenase E1 component subunit beta: PDHB (102429536); dihydrolipoyl dehydrogenase: DLD (102438609); pyruvate dehydrogenase E2 component (dihydrolipoyllysine-residue acetyltransferase): DLAT (102438729).
- Succinate semialdehyde <=> Succinate. Succinate semialdehyde + NAD+ + H2O <=> Succinate + NADH + H+ (R00713, EC 1.2.1.24). Catalysed by succinate-semialdehyde dehydrogenase: ALDH5A1 (102438988).
- Oxaloacetate <=> Phosphoenolpyruvate. GTP + Oxaloacetate <=> GDP + Phosphoenolpyruvate + CO2 (R00431, EC 4.1.1.32). Catalysed by phosphoenolpyruvate carboxykinase (GTP): PCK1 (102423798), PCK2 (102430158).
- Oxaloacetate <=> Phosphoenolpyruvate. ITP + Oxaloacetate <=> IDP + Phosphoenolpyruvate + CO2 (R00726, EC 4.1.1.32). Catalysed by phosphoenolpyruvate carboxykinase (GTP): PCK1, PCK2.
- L-Glutamate <=> 2-Oxoglutarate. L-Glutamate + NAD+ + H2O <=> 2-Oxoglutarate + Ammonia + NADH + H+ (R00243, EC 1.4.1.3). Catalysed by glutamate dehydrogenase (NAD(P)+): GLUD1.
- 2-Oxoglutarate <=> Succinyl-CoA. 2-Oxoglutarate + CoA + NAD+ <=> Succinyl-CoA + CO2 + NADH + H+ (R08549, EC 1.2.1.105). Catalysed by 2-oxoglutarate dehydrogenase E1 component: OGDH (102425844), OGDHL (102426833); dihydrolipoyl dehydrogenase: DLD; 2-oxoglutarate dehydrogenase E2 component (dihydrolipoamide succinyltransferase): DLST (102426316).
- L-Glutamate <=> 4-Aminobutanoate. L-Glutamate <=> 4-Aminobutanoate + CO2 (R00261, EC 4.1.1.15). Catalysed by glutamate decarboxylase: GAD1 (102434026), GAD2 (102443023).
- 4-Aminobutanoate <=> Succinate semialdehyde. 4-Aminobutanoate + 2-Oxoglutarate <=> Succinate semialdehyde + L-Glutamate (R01648, EC 2.6.1.19). Catalysed by 4-aminobutyrate aminotransferase / (S)-3-amino-2-methylpropionate transaminase: ABAT (102435020).
- L-Glutamate <=> L-Glutamyl-tRNA(Glu). tRNA(Glu) + L-Glutamate + ATP <=> L-Glutamyl-tRNA(Glu) + Diphosphate + AMP (R05578, EC 6.1.1.17). Catalysed by glutamyl-tRNA synthetase: EARS2 (102439297); bifunctional glutamyl/prolyl-tRNA synthetase: EPRS1 (102435652).
- 5-Aminolevulinate <=> Porphobilinogen. 2 5-Aminolevulinate <=> Porphobilinogen + 2 H2O (R00036, EC 4.2.1.24). Catalysed by porphobilinogen synthase: ALAD (102435004).
- Porphobilinogen <=> Hydroxymethylbilane. 4 Porphobilinogen + H2O <=> Hydroxymethylbilane + 4 Ammonia (R00084, EC 2.5.1.61). Catalysed by hydroxymethylbilane synthase: HMBS (102421641).
- Hydroxymethylbilane <=> Uroporphyrinogen III. Hydroxymethylbilane <=> Uroporphyrinogen III + H2O (R03165, EC 4.2.1.75). Catalysed by uroporphyrinogen-III synthase: UROS (102435284).
- Isocitrate <=> 2-Oxoglutarate. Isocitrate + NAD+ <=> 2-Oxoglutarate + CO2 + NADH + H+ (R00709, EC 1.1.1.41). Catalysed by isocitrate dehydrogenase (NAD+): IDH3A (102421469), IDH3G (102424277), IDH3B (102429219), 102435877.
- 3-Phospho-D-glycerate <=> 3-Phosphonooxypyruvate. 3-Phospho-D-glycerate + NAD+ <=> 3-Phosphonooxypyruvate + NADH + H+ (R01513, EC 1.1.1.95). Catalysed by D-3-phosphoglycerate dehydrogenase / 2-oxoglutarate reductase: PHGDH (102420891).
- D-Ribose 5-phosphate <=> 5-Phospho-alpha-D-ribose 1-diphosphate. ATP + D-Ribose 5-phosphate <=> AMP + 5-Phospho-alpha-D-ribose 1-diphosphate (R01049, EC 2.7.6.1). Catalysed by ribose-phosphate pyrophosphokinase: 102424322, PRPS1 (102424552), 102437276.
- L-Pipecolate <=> (S)-2,3,4,5-Tetrahydropyridine-2-carboxylate. L-Pipecolate + Oxygen <=> (S)-2,3,4,5-Tetrahydropyridine-2-carboxylate + Hydrogen peroxide (R02204, EC 1.5.3.7). Catalysed by sarcosine oxidase / L-pipecolate oxidase: PIPOX (102434938).
- L-2-Aminoadipate 6-semialdehyde <=> L-2-Aminoadipate. L-2-Aminoadipate 6-semialdehyde + NAD+ + H2O <=> L-2-Aminoadipate + NADH + H+ (R03102, EC 1.2.1.31). Catalysed by aldehyde dehydrogenase family 7 member A1: ALDH7A1.
- L-2-Aminoadipate 6-semialdehyde <=> L-2-Aminoadipate. L-2-Aminoadipate 6-semialdehyde + NADP+ + H2O <=> L-2-Aminoadipate + NADPH + H+ (R03103, EC 1.2.1.31). Catalysed by aldehyde dehydrogenase family 7 member A1: ALDH7A1.
- L-Serine <=> 5,10-Methylenetetrahydromethanopterin. L-Serine + 5,6,7,8-Tetrahydromethanopterin <=> 5,10-Methylenetetrahydromethanopterin + Glycine + H2O (R09099, EC 2.1.2.1). Catalysed by glycine hydroxymethyltransferase: SHMT2, SHMT1.
- 2-Phospho-D-glycerate <=> 3-Phospho-D-glycerate (R01518, EC 5.4.2.11). Catalysed by 2,3-bisphosphoglycerate-dependent phosphoglycerate mutase: PGAM1 (102432217), PGAM2 (102435092); bisphosphoglycerate/phosphoglycerate mutase: BPGM (102437274).
- alpha-D-Glucose 6-phosphate <=> beta-D-Fructose 6-phosphate (R02740, EC 5.3.1.9). Catalysed by glucose-6-phosphate isomerase: GPI.
- Homogentisate <=> 4-Maleylacetoacetate. Homogentisate + Oxygen <=> 4-Maleylacetoacetate (R02519, EC 1.13.11.5). Catalysed by homogentisate 1,2-dioxygenase: HGD (102431378).
- 4-Maleylacetoacetate <=> 4-Fumarylacetoacetate (R03181, EC 5.2.1.2). Catalysed by maleylacetoacetate isomerase: GSTZ1 (102418436).
- 3-Fumarylpyruvate <=> Fumarate + Pyruvate. 3-Fumarylpyruvate + H2O <=> Fumarate + Pyruvate (R01085, EC 3.7.1.5). Catalysed by acylpyruvate hydrolase: FAHD1 (102419024).
- Gentisate aldehyde <=> 2,5-Dihydroxybenzoate. 2,5-Dihydroxybenzoate + Hydrogen peroxide <=> Gentisate aldehyde + Oxygen + H2O (R02657, EC 1.2.3.1). Catalysed by aldehyde oxidase: 102432042, 102432361, AOX1 (102434556).
- S-(Hydroxymethyl)glutathione <=> S-Formylglutathione. S-(Hydroxymethyl)glutathione + NAD+ <=> S-Formylglutathione + NADH + H+ (R06983, EC 1.1.1.284). Catalysed by S-(hydroxymethyl)glutathione dehydrogenase / alcohol dehydrogenase: 102430550.
- S-Formylglutathione <=> Formate. S-Formylglutathione + H2O <=> Formate + Glutathione (R00527, EC 3.1.2.12). Catalysed by S-formylglutathione hydrolase: ESD (102431834).
- 5-Methyltetrahydrofolate <=> 5,10-Methylenetetrahydrofolate. 5-Methyltetrahydrofolate + NADP+ <=> 5,10-Methylenetetrahydrofolate + NADPH + H+ (R01224, EC 1.5.1.53). Catalysed by methylenetetrahydrofolate reductase (NADPH): MTHFR (102437960).
- D-Gluconic acid <=> 6-Phospho-D-gluconate. ATP + D-Gluconic acid <=> ADP + 6-Phospho-D-gluconate (R01737, EC 2.7.1.12). Catalysed by gluconokinase: IDNK (102433193).
- Xanthine <=> Urate. Xanthine + NAD+ + H2O <=> Urate + NADH + H+ (R02103, EC 1.17.1.4). Catalysed by xanthine dehydrogenase/oxidase: XDH (102441222).
- Urate <=> 5-Hydroxyisourate. Urate + Oxygen + H2O <=> 5-Hydroxyisourate + Hydrogen peroxide (R02106, EC 1.7.3.3). Catalysed by urate oxidase: 102440467.
- 5-Hydroxyisourate <=> 5-Hydroxy-2-oxo-4-ureido-2,5-dihydro-1H-imidazole-5-carboxylate. 5-Hydroxyisourate + H2O <=> 5-Hydroxy-2-oxo-4-ureido-2,5-dihydro-1H-imidazole-5-carboxylate (R06601, EC 3.5.2.17). Catalysed by 5-hydroxyisourate hydrolase: 102433439.
- Allantoate <=> (S)-Ureidoglycolate + Urea. Allantoate + H2O <=> (S)-Ureidoglycolate + Urea (R02422, EC 3.5.3.4). Catalysed by allantoicase: ALLC (102417397).
- Ammonia <=> L-Glutamine. ATP + L-Glutamate + Ammonia <=> ADP + Orthophosphate + L-Glutamine (R00253, EC 6.3.1.2). Catalysed by glutamine synthetase: GLUL (102434487).
- 1,3,7-Trimethyluric acid <=> 3,6,8-Trimethylallantoin. 1,3,7-Trimethyluric acid + Oxygen + 2 H2O <=> 3,6,8-Trimethylallantoin + CO2 + Hydrogen peroxide (R07981, EC 1.7.3.3). Catalysed by urate oxidase: 102440467.
- 3'-Phosphoadenylyl sulfate <=> Adenylyl sulfate. 3'-Phosphoadenylyl sulfate + H2O <=> Adenylyl sulfate + Orthophosphate (R00508, EC 3.1.3.7). Catalysed by 3'(2'), 5'-bisphosphate nucleotidase: 102420759, BPNT1 (102429924); Golgi-resident PAP phosphatase: BPNT2 (102442941).
- Sulfite <=> Sulfate. Sulfite + Oxygen + H2O <=> Sulfate + Hydrogen peroxide (R00533, EC 1.8.3.1). Catalysed by sulfite oxidase: SUOX (102439431).
- Hydrogen sulfide <=> S-Sulfanylglutathione. Hydrogen sulfide + Glutathione + Quinone <=> S-Sulfanylglutathione + Hydroquinone (R11929, EC 1.8.5.8). Catalysed by eukaryotic sulfide quinone oxidoreductase: SQOR (102436321).
- Methanethiol <=> Hydrogen sulfide. Methanethiol + Oxygen + H2O <=> Hydrogen sulfide + Formaldehyde + Hydrogen peroxide (R01851, EC 1.8.3.4). Catalysed by methanethiol oxidase: 102421985, SELENBP1 (102425163).
- Thiosulfate <=> Sulfite. Thiosulfate + Cyanide ion <=> Sulfite + Thiocyanate (R01931, EC 2.8.1.1). Catalysed by thiosulfate/3-mercaptopyruvate sulfurtransferase: MPST (102440061), TST (102440586).
- Carbamoyl phosphate <=> Ammonia + CO2. 2 ATP + Ammonia + CO2 + H2O <=> 2 ADP + Orthophosphate + Carbamoyl phosphate (R00149, EC 6.3.4.16). Catalysed by carbamoyl-phosphate synthase (ammonia): CPS1 (102436612).
- D-Glucose 1-phosphate <=> UDP-glucose. UTP + D-Glucose 1-phosphate <=> Diphosphate + UDP-glucose (R00289, EC 2.7.7.9). Catalysed by UTP--glucose-1-phosphate uridylyltransferase: UGP2 (102429141).
- UDP-glucose <=> UDP-glucuronate. UDP-glucose + H2O + 2 NAD+ <=> UDP-glucuronate + 2 NADH + 2 H+ (R00286, EC 1.1.1.22). Catalysed by UDPglucose 6-dehydrogenase: UGDH (102420123).
- O-Phospho-L-serine <=> L-Serine. O-Phospho-L-serine + H2O <=> L-Serine + Orthophosphate (R00582, EC 3.1.3.3). Catalysed by phosphoserine phosphatase: PSPH (102422165).
- Ethanol <=> Acetaldehyde. Ethanol + NADP+ <=> Acetaldehyde + NADPH + H+ (R00746, EC 1.1.1.2). Catalysed by alcohol dehydrogenase (NADP+): AKR1A1 (102429934).
- Ethanol <=> Acetaldehyde. Ethanol + NAD+ <=> Acetaldehyde + NADH + H+ (R00754, EC 1.1.1.1). Catalysed by S-(hydroxymethyl)glutathione dehydrogenase / alcohol dehydrogenase: 102430550.
- D-Fructose <=> D-Fructose 1-phosphate. ATP + D-Fructose <=> ADP + D-Fructose 1-phosphate (R00866, EC 2.7.1.3). Catalysed by ketohexokinase: KHK (102437431).
- D-Fructose 1-phosphate <=> Glycerone phosphate. D-Fructose 1-phosphate <=> Glycerone phosphate + D-Glyceraldehyde (R02568, EC 4.1.2.13). Catalysed by fructose-bisphosphate aldolase, class I: ALDOC, ALDOB, ALDOA.
- alpha-D-Glucose <=> beta-D-Glucose (R01602, EC 5.1.3.3). Catalysed by aldose 1-epimerase: GALM (102417027).
- D-Glucono-1,5-lactone <=> D-Gluconic acid. D-Glucono-1,5-lactone + H2O <=> D-Gluconic acid (R01519, EC 3.1.1.17). Catalysed by gluconolactonase: RGN (102440728).
- beta-D-Glucose <=> beta-D-Glucose 6-phosphate. ATP + beta-D-Glucose <=> ADP + beta-D-Glucose 6-phosphate (R01600, EC 2.7.1.1, 2.7.1.2). Catalysed by hexokinase: HK3 (102417861), HK2 (102425498), HKDC1 (102426995), HK1 (102441041); glucokinase: GCK (102436756).
- beta-D-Glucose <=> beta-D-Glucose 6-phosphate. beta-D-Glucose + ADP <=> beta-D-Glucose 6-phosphate + AMP (R09086, EC 2.7.1.147). Catalysed by ADP-dependent glucokinase: ADPGK (102425644).
- alpha-D-Glucose <=> alpha-D-Glucose 6-phosphate. ATP + alpha-D-Glucose <=> ADP + alpha-D-Glucose 6-phosphate (R01786, EC 2.7.1.1, 2.7.1.2). Catalysed by hexokinase: HK3, HK2, HKDC1, HK1; glucokinase: GCK.
- alpha-D-Glucose <=> alpha-D-Glucose 6-phosphate. alpha-D-Glucose + ADP <=> alpha-D-Glucose 6-phosphate + AMP (R09085, EC 2.7.1.147). Catalysed by ADP-dependent glucokinase: ADPGK.
- D-Glucose 1-phosphate <=> alpha-D-Glucose 6-phosphate (R00959, EC 5.4.2.2). Catalysed by phosphoglucomutase: PGM1 (102440695); phosphoglucomutase / phosphopentomutase: PGM2 (102425236).
- Butanoyl-CoA <=> Crotonoyl-CoA. Butanoyl-CoA + FAD <=> FADH2 + Crotonoyl-CoA (R01175, EC 1.3.8.1). Catalysed by butyryl-CoA dehydrogenase: ACADS (102422902).
- Benzoyl phosphate <=> Benzoate. Benzoyl phosphate + H2O <=> Benzoate + Orthophosphate (R01421, EC 3.6.1.7). Catalysed by acylphosphatase: ACYP1 (102419535), ACYP2 (102421820).
- Pyridoxal <=> 4-Pyridoxate. Pyridoxal + Oxygen + H2O <=> 4-Pyridoxate + Hydrogen peroxide (R01709, EC 1.2.3.1). Catalysed by aldehyde oxidase: 102432042, 102432361, AOX1.
- Pyridoxamine <=> Pyridoxal. Pyridoxamine + H2O + Oxygen <=> Pyridoxal + Ammonia + Hydrogen peroxide (R01710, EC 1.4.3.5). Catalysed by pyridoxamine 5'-phosphate oxidase: PNPO (102443232).
- Pyridoxine <=> Pyridoxal. Pyridoxine + Oxygen <=> Pyridoxal + Hydrogen peroxide (R01711, EC 1.4.3.5). Catalysed by pyridoxamine 5'-phosphate oxidase: PNPO.
- (S)-Lactate <=> Pyruvate. (S)-Lactate + NAD+ <=> Pyruvate + NADH + H+ (R00703, EC 1.1.1.27). Catalysed by L-lactate dehydrogenase: 102428857, 102432790, 102436121, LDHB (102439016), 102440915, 102441847.
- epsilon-Caprolactone <=> 6-Hydroxyhexanoic acid. epsilon-Caprolactone + H2O <=> 6-Hydroxyhexanoic acid (R03751, EC 3.1.1.17). Catalysed by gluconolactonase: RGN.
- 6-Hydroxyhexanoic acid <=> Adipate semialdehyde. 6-Hydroxyhexanoic acid + NADP+ <=> Adipate semialdehyde + NADPH + H+ (R05231, EC 1.1.1.2). Catalysed by alcohol dehydrogenase (NADP+): AKR1A1.
- 3-Hydroxy-3-(4-methylpent-3-en-1-yl)glutaryl-CoA <=> 7-Methyl-3-oxo-6-octenoyl-CoA. 3-Hydroxy-3-(4-methylpent-3-en-1-yl)glutaryl-CoA <=> 7-Methyl-3-oxo-6-octenoyl-CoA + Acetate (R08090, EC 4.1.3.4). Catalysed by hydroxymethylglutaryl-CoA lyase: HMGCL (102421588), HMGCLL1 (102433053).
- 3-Hydroxy-5-methylhex-4-enoyl-CoA <=> 5-Methyl-3-oxo-4-hexenoyl-CoA. 3-Hydroxy-5-methylhex-4-enoyl-CoA + NAD+ <=> 5-Methyl-3-oxo-4-hexenoyl-CoA + NADH + H+ (R08094, EC 1.1.1.35). Catalysed by 3-hydroxyacyl-CoA dehydrogenase: HADH.
- O-Phospho-L-serine <=> 3-Phosphonooxypyruvate. O-Phospho-L-serine + 2-Oxoglutarate <=> 3-Phosphonooxypyruvate + L-Glutamate (R04173, EC 2.6.1.52). Catalysed by phosphoserine aminotransferase: PSAT1 (102425002).
- Protoanemonin <=> cis-Acetylacrylate. Protoanemonin + H2O <=> cis-Acetylacrylate (R05510, EC 3.1.1.45). Catalysed by carboxymethylenebutenolidase: CMBL (102441751).
- cis-4-Carboxymethylenebut-2-en-4-olide <=> 2-Maleylacetate. cis-4-Carboxymethylenebut-2-en-4-olide + H2O <=> 2-Maleylacetate (R03893, EC 3.1.1.45). Catalysed by carboxymethylenebutenolidase: CMBL.
- Chloroacetaldehyde <=> Chloroacetic acid. Chloroacetaldehyde + NAD+ + H2O <=> Chloroacetic acid + NADH + H+ (R05286, EC 1.2.1.3). Catalysed by aldehyde dehydrogenase (NAD+): ALDH3A2, ALDH16A1, ALDH1B1, ALDH2.
- trans-3-Chloro-2-propene-1-ol <=> trans-3-Chloroallyl aldehyde. trans-3-Chloro-2-propene-1-ol + NAD+ <=> trans-3-Chloroallyl aldehyde + NADH + H+ (R05233, EC 1.1.1.1). Catalysed by S-(hydroxymethyl)glutathione dehydrogenase / alcohol dehydrogenase: 102430550.
- trans-3-Chloroallyl aldehyde <=> trans-3-Chloroacrylic acid. trans-3-Chloroallyl aldehyde + H2O <=> trans-3-Chloroacrylic acid + 2 H+ (R05237, EC 1.2.1.3). Catalysed by aldehyde dehydrogenase (NAD+): ALDH3A2, ALDH16A1, ALDH1B1, ALDH2.
- cis-3-Chloro-2-propene-1-ol <=> cis-3-Chloroallyl aldehyde. cis-3-Chloro-2-propene-1-ol + NAD+ <=> cis-3-Chloroallyl aldehyde + NADH + H+ (R05234, EC 1.1.1.1). Catalysed by S-(hydroxymethyl)glutathione dehydrogenase / alcohol dehydrogenase: 102430550.
- cis-3-Chloroallyl aldehyde <=> cis-3-Chloroacrylic acid. cis-3-Chloroallyl aldehyde + H2O <=> cis-3-Chloroacrylic acid + 2 H+ (R05238, EC 1.2.1.3). Catalysed by aldehyde dehydrogenase (NAD+): ALDH3A2, ALDH16A1, ALDH1B1, ALDH2.
- Phenylacetaldehyde <=> Phenylacetic acid. Phenylacetaldehyde + NAD+ + H2O <=> Phenylacetic acid + NADH + H+ (R02536, EC 1.2.1.5). Catalysed by aldehyde dehydrogenase (NAD(P)+): ALDH3B1, 102435374, 102440748.
- Phenylacetaldehyde <=> Phenylacetic acid. Phenylacetaldehyde + NADP+ + H2O <=> Phenylacetic acid + NADPH + H+ (R02537, EC 1.2.1.5). Catalysed by aldehyde dehydrogenase (NAD(P)+): ALDH3B1, 102435374, 102440748.
- cis-2-Chloro-4-carboxymethylenebut-2-en-1,4-olide <=> 2-Chloromaleylacetate. cis-2-Chloro-4-carboxymethylenebut-2-en-1,4-olide + H2O <=> 2-Chloromaleylacetate (R05511, EC 3.1.1.45). Catalysed by carboxymethylenebutenolidase: CMBL.
- trans-4-Carboxymethylenebut-2-en-4-olide <=> 2-Maleylacetate. trans-4-Carboxymethylenebut-2-en-4-olide + H2O <=> 2-Maleylacetate (R06838, EC 3.1.1.45). Catalysed by carboxymethylenebutenolidase: CMBL.
- 2,5-Dichloro-carboxymethylenebut-2-en-4-olide <=> 2,5-Dichloro-4-oxohex-2-enedioate. 2,5-Dichloro-carboxymethylenebut-2-en-4-olide + H2O <=> 2,5-Dichloro-4-oxohex-2-enedioate (R06835, EC 3.1.1.45). Catalysed by carboxymethylenebutenolidase: CMBL.
- 1-Hydroxymethylnaphthalene <=> 1-Naphthaldehyde. 1-Hydroxymethylnaphthalene + NAD+ <=> 1-Naphthaldehyde + NADH + H+ (R06917, EC 1.1.1.1). Catalysed by S-(hydroxymethyl)glutathione dehydrogenase / alcohol dehydrogenase: 102430550.
- (2-Naphthyl)methanol <=> 2-Naphthaldehyde. (2-Naphthyl)methanol + NAD+ <=> 2-Naphthaldehyde + NADH + H+ (R06927, EC 1.1.1.1). Catalysed by S-(hydroxymethyl)glutathione dehydrogenase / alcohol dehydrogenase: 102430550.
- 2,4-Diamino-6-nitrotoluene <=> 4-Acetamido-2-amino-6-nitrotoluene. 2,4-Diamino-6-nitrotoluene + Acetyl-CoA <=> 4-Acetamido-2-amino-6-nitrotoluene + CoA (R08036, EC 2.3.1.5). Catalysed by arylamine N-acetyltransferase: 102423110, 102423981, 102426077, 102432866, 102433484, 102433788.
- 5-Fluoromuconolactone <=> 2-Maleylacetate. 5-Fluoromuconolactone + H2O <=> 2-Maleylacetate + Hydrofluoric acid (R08120, EC 3.1.1.45). Catalysed by carboxymethylenebutenolidase: CMBL.
- 4-Fluoromuconolactone <=> 2-Maleylacetate. 4-Fluoromuconolactone + H2O <=> 2-Maleylacetate + Hydrofluoric acid (R08121, EC 3.1.1.45). Catalysed by carboxymethylenebutenolidase: CMBL.
- L-Fuconate <=> 2-Dehydro-3-deoxy-L-fuconate. L-Fuconate <=> 2-Dehydro-3-deoxy-L-fuconate + H2O (R03688, EC 4.2.1.68). Catalysed by L-fuconate dehydratase: ENOSF1 (102440845).
- 2,3,5-Trichlorodienelactone <=> 2,3,5-Trichloromaleylacetate. 2,3,5-Trichlorodienelactone + H2O <=> 2,3,5-Trichloromaleylacetate (R09136, EC 3.1.1.45). Catalysed by carboxymethylenebutenolidase: CMBL.
- 3-Chloro-2-methyldienelactone <=> 3-Chloro-2-methylmaleylacetate. 3-Chloro-2-methyldienelactone + H2O <=> 3-Chloro-2-methylmaleylacetate (R09220, EC 3.1.1.45). Catalysed by carboxymethylenebutenolidase: CMBL.
- 2-Chloro-5-methyl-cis-dienelactone <=> 2-Chloro-5-methylmaleylacetate. 2-Chloro-5-methyl-cis-dienelactone + H2O <=> 2-Chloro-5-methylmaleylacetate (R09222, EC 3.1.1.45). Catalysed by carboxymethylenebutenolidase: CMBL.

## Other genes on the map
- AMACR (102422682): LOW QUALITY PROTEIN: alpha-methylacyl-CoA racemase [K01796; EC 5.1.99.4]
- FUOM (102425470): fucose mutarotase isoform X3 [K02431; EC 5.1.3.29]
- PDHX (102424846): dihydrolipoamide dehydrogenase-binding protein of pyruvate dehydrogenase complex [K13997]

## Modules complete in this genome
- Pentose phosphate pathway (Pentose phosphate cycle) (M00004)
- Pentose phosphate pathway, oxidative phase, glucose-6P => ribulose-5P (M00006)
- Pentose phosphate pathway, non-oxidative phase, fructose-6P => ribose-5P (M00007)
